# Biosynthesis of secondary metabolites - Corynebacterium pseudotuberculosis C231 (part 1 of 2)
KEGG pathway cpq01110
Organism: Corynebacterium pseudotuberculosis C231 (Prokaryotes > Bacteria > Actinomycetota > Corynebacterium)
The steps and any description are KEGG's general ones. This genome's genes are matched to them by orthology.
Class: Pathway map

Histidine biosynthesis, PRPP => histidine (module M00026, complete in this genome)
Step 1: 5-Phospho-alpha-D-ribose 1-diphosphate <=> 1-(5-Phospho-D-ribosyl)-ATP. 1-(5-Phospho-D-ribosyl)-ATP + Diphosphate <=> ATP + 5-Phospho-alpha-D-ribose 1-diphosphate (R01071, EC 2.4.2.17). Catalysed by ATP phosphoribosyltransferase: CPC231_05275.
Step 2: 1-(5-Phospho-D-ribosyl)-ATP <=> Phosphoribosyl-AMP. 1-(5-Phospho-D-ribosyl)-ATP + H2O <=> Phosphoribosyl-AMP + Diphosphate (R04035, EC 3.6.1.31). Catalysed by phosphoribosyl-ATP pyrophosphohydrolase: CPC231_05280.
Step 3: Phosphoribosyl-AMP <=> 5-(5-Phospho-D-ribosylaminoformimino)-1-(5-phosphoribosyl)-imidazole-4-carboxamide. Phosphoribosyl-AMP + H2O <=> 5-(5-Phospho-D-ribosylaminoformimino)-1-(5-phosphoribosyl)-imidazole-4-carboxamide (R04037, EC 3.5.4.19). Catalysed by phosphoribosyl-AMP cyclohydrolase: hisI (CPC231_06830).
Step 4: 5-(5-Phospho-D-ribosylaminoformimino)-1-(5-phosphoribosyl)-imidazole-4-carboxamide <=> N-(5'-Phospho-D-1'-ribulosylformimino)-5-amino-1-(5''-phospho-D-ribosyl)-4-imidazolecarboxamide (R04640, EC 5.3.1.16). Catalysed by phosphoribosyl isomerase A: priA (CPC231_06845).
Step 5: N-(5'-Phospho-D-1'-ribulosylformimino)-5-amino-1-(5''-phospho-D-ribosyl)-4-imidazolecarboxamide <=> D-erythro-1-(Imidazol-4-yl)glycerol 3-phosphate. N-(5'-Phospho-D-1'-ribulosylformimino)-5-amino-1-(5''-phospho-D-ribosyl)-4-imidazolecarboxamide + L-Glutamine <=> D-erythro-1-(Imidazol-4-yl)glycerol 3-phosphate + 1-(5'-Phosphoribosyl)-5-amino-4-imidazolecarboxamide + L-Glutamate (R04558, EC 4.3.2.10). Catalysed by imidazole glycerol-phosphate synthase subunit HisF: hisF (CPC231_06835); imidazole glycerol-phosphate synthase subunit HisH: hisH (CPC231_06850).
Step 6: D-erythro-1-(Imidazol-4-yl)glycerol 3-phosphate <=> 3-(Imidazol-4-yl)-2-oxopropyl phosphate. D-erythro-1-(Imidazol-4-yl)glycerol 3-phosphate <=> 3-(Imidazol-4-yl)-2-oxopropyl phosphate + H2O (R03457, EC 4.2.1.19). Catalysed by imidazoleglycerol-phosphate dehydratase: hisB (CPC231_06865).
Step 7: 3-(Imidazol-4-yl)-2-oxopropyl phosphate <=> L-Histidinol phosphate. L-Histidinol phosphate + 2-Oxoglutarate <=> 3-(Imidazol-4-yl)-2-oxopropyl phosphate + L-Glutamate (R03243, EC 2.6.1.9). Catalysed by histidinol-phosphate aminotransferase: hisC (CPC231_00615), CPC231_06870, CPC231_07515.
Step 8: L-Histidinol phosphate <=> L-Histidinol. L-Histidinol phosphate + H2O <=> L-Histidinol + Orthophosphate (R03013, EC 3.1.3.15). Catalysed by histidinol-phosphatase: hisN (CPC231_02885).
Step 9: L-Histidinol <=> L-Histidinal. L-Histidinol + NAD+ <=> L-Histidinal + NADH + H+ (R03012, EC 1.1.1.23). Catalysed by histidinol dehydrogenase: hisD (CPC231_06875).
Step 10: L-Histidinal <=> L-Histidine. L-Histidinal + H2O + NAD+ <=> L-Histidine + NADH + H+ (R01163, EC 1.1.1.23). Catalysed by histidinol dehydrogenase: hisD.

C5 isoprenoid biosynthesis, non-mevalonate pathway (module M00096, complete in this genome)
Step 1: D-Glyceraldehyde 3-phosphate + Pyruvate <=> 1-Deoxy-D-xylulose 5-phosphate. Pyruvate + D-Glyceraldehyde 3-phosphate <=> 1-Deoxy-D-xylulose 5-phosphate + CO2 (R05636, EC 2.2.1.7). Catalysed by 1-deoxy-D-xylulose-5-phosphate synthase: dxs (CPC231_06065).
Step 2: 1-Deoxy-D-xylulose 5-phosphate <=> 2-C-Methyl-D-erythritol 4-phosphate. 2-C-Methyl-D-erythritol 4-phosphate + NADP+ <=> 1-Deoxy-D-xylulose 5-phosphate + NADPH + H+ (R05688, EC 1.1.1.267). Catalysed by 1-deoxy-D-xylulose-5-phosphate reductoisomerase: CPC231_06580.
Step 3: 2-C-Methyl-D-erythritol 4-phosphate <=> 4-(Cytidine 5'-diphospho)-2-C-methyl-D-erythritol. 2-C-Methyl-D-erythritol 4-phosphate + CTP <=> 4-(Cytidine 5'-diphospho)-2-C-methyl-D-erythritol + Diphosphate (R05633, EC 2.7.7.60). Catalysed by 2-C-methyl-D-erythritol 4-phosphate cytidylyltransferase: CPC231_08920.
Step 4: 4-(Cytidine 5'-diphospho)-2-C-methyl-D-erythritol <=> 2-Phospho-4-(cytidine 5'-diphospho)-2-C-methyl-D-erythritol. 4-(Cytidine 5'-diphospho)-2-C-methyl-D-erythritol + ATP <=> 2-Phospho-4-(cytidine 5'-diphospho)-2-C-methyl-D-erythritol + ADP (R05634, EC 2.7.1.148). Catalysed by 4-diphosphocytidyl-2-C-methyl-D-erythritol kinase: CPC231_03435.
Step 5: 2-Phospho-4-(cytidine 5'-diphospho)-2-C-methyl-D-erythritol <=> 2-C-Methyl-D-erythritol 2,4-cyclodiphosphate. 2-Phospho-4-(cytidine 5'-diphospho)-2-C-methyl-D-erythritol <=> 2-C-Methyl-D-erythritol 2,4-cyclodiphosphate + CMP (R05637, EC 4.6.1.12). Catalysed by 2-C-methyl-D-erythritol 2,4-cyclodiphosphate synthase: CPC231_08915.
Step 6: 2-C-Methyl-D-erythritol 2,4-cyclodiphosphate <=> 1-Hydroxy-2-methyl-2-butenyl 4-diphosphate. 2-C-Methyl-D-erythritol 2,4-cyclodiphosphate + 2 Reduced ferredoxin <=> 1-Hydroxy-2-methyl-2-butenyl 4-diphosphate + H2O + 2 Oxidized ferredoxin (R08689, EC 1.17.7.1). Catalysed by (E)-4-hydroxy-3-methylbut-2-enyl-diphosphate synthase: ispG (CPC231_06570). Alternatively: 1-Hydroxy-2-methyl-2-butenyl 4-diphosphate + H2O + Oxidized flavodoxin <=> 2-C-Methyl-D-erythritol 2,4-cyclodiphosphate + Reduced flavodoxin (R10859, EC 1.17.7.3). Catalysed by (E)-4-hydroxy-3-methylbut-2-enyl-diphosphate synthase: ispG.
Step 7: 1-Hydroxy-2-methyl-2-butenyl 4-diphosphate <=> Isopentenyl diphosphate. 1-Hydroxy-2-methyl-2-butenyl 4-diphosphate + 2 Reduced ferredoxin + 2 H+ <=> Isopentenyl diphosphate + 2 Oxidized ferredoxin + H2O (R05884, EC 1.17.7.4). Catalysed by 4-hydroxy-3-methylbut-2-en-1-yl diphosphate reductase: CPC231_03730.
Step 8: Isopentenyl diphosphate <=> Dimethylallyl diphosphate (R01123, EC 5.3.3.2). Catalysed by isopentenyl-diphosphate Delta-isomerase: CPC231_07765.

Shikimate pathway, phosphoenolpyruvate + erythrose-4P => chorismate (module M00022, complete in this genome)
Step 1: Phosphoenolpyruvate + D-Erythrose 4-phosphate <=> 2-Dehydro-3-deoxy-D-arabino-heptonate 7-phosphate. Phosphoenolpyruvate + D-Erythrose 4-phosphate + H2O <=> 2-Dehydro-3-deoxy-D-arabino-heptonate 7-phosphate + Orthophosphate (R01826, EC 2.5.1.54). Catalysed by 3-deoxy-7-phosphoheptulonate synthase: CPC231_07125.
Step 2: 2-Dehydro-3-deoxy-D-arabino-heptonate 7-phosphate <=> 3-Dehydroquinate. 2-Dehydro-3-deoxy-D-arabino-heptonate 7-phosphate <=> 3-Dehydroquinate + Orthophosphate (R03083, EC 4.2.3.4). Catalysed by 3-dehydroquinate synthase: CPC231_05760.
Step 3: 3-Dehydroquinate <=> 3-Dehydroshikimate. 3-Dehydroquinate <=> 3-Dehydroshikimate + H2O (R03084, EC 4.2.1.10). Catalysed by 3-dehydroquinate dehydratase II: aroQ (CPC231_05755).
Step 4: 3-Dehydroshikimate <=> Shikimate. Reaction R02413. No gene is listed for this step.
Step 5: Shikimate <=> Shikimate 3-phosphate. ATP + Shikimate <=> ADP + Shikimate 3-phosphate (R02412, EC 2.7.1.71). Catalysed by shikimate kinase: CPC231_05765.
Step 6: Shikimate 3-phosphate <=> 5-O-(1-Carboxyvinyl)-3-phosphoshikimate. Phosphoenolpyruvate + Shikimate 3-phosphate <=> Orthophosphate + 5-O-(1-Carboxyvinyl)-3-phosphoshikimate (R03460, EC 2.5.1.19). Catalysed by 3-phosphoshikimate 1-carboxyvinyltransferase: aroA (CPC231_02655).
Step 7: 5-O-(1-Carboxyvinyl)-3-phosphoshikimate <=> Chorismate. 5-O-(1-Carboxyvinyl)-3-phosphoshikimate <=> Chorismate + Orthophosphate (R01714, EC 4.2.3.5). Catalysed by chorismate synthase: aroC (CPC231_05770).

Tryptophan biosynthesis, chorismate => tryptophan (module M00023, complete in this genome)
Step 1: Chorismate <=> Anthranilate. Chorismate + Ammonia <=> Anthranilate + Pyruvate + H2O (R00985, EC 4.1.3.27). Catalysed by anthranilate synthase component I: CPC231_10505; anthranilate synthase component II: CPC231_10510. Alternatively: Chorismate + L-Glutamine <=> Anthranilate + Pyruvate + L-Glutamate (R00986, EC 4.1.3.27). Catalysed by anthranilate synthase component I: CPC231_10505; anthranilate synthase component II: CPC231_10510.
Step 2: Anthranilate <=> N-(5-Phospho-D-ribosyl)anthranilate. N-(5-Phospho-D-ribosyl)anthranilate + Diphosphate <=> Anthranilate + 5-Phospho-alpha-D-ribose 1-diphosphate (R01073, EC 2.4.2.18). Catalysed by anthranilate phosphoribosyltransferase: trpD (CPC231_10515).
Step 3: N-(5-Phospho-D-ribosyl)anthranilate <=> 1-(2-Carboxyphenylamino)-1-deoxy-D-ribulose 5-phosphate (R03509, EC 5.3.1.24). Catalysed by indole-3-glycerol phosphate synthase / phosphoribosylanthranilate isomerase: trpCF (CPC231_10520); phosphoribosyl isomerase A: priA.
Step 4: 1-(2-Carboxyphenylamino)-1-deoxy-D-ribulose 5-phosphate <=> Indoleglycerol phosphate. 1-(2-Carboxyphenylamino)-1-deoxy-D-ribulose 5-phosphate <=> Indoleglycerol phosphate + CO2 + H2O (R03508, EC 4.1.1.48). Catalysed by indole-3-glycerol phosphate synthase: trpC (CPC231_06820); indole-3-glycerol phosphate synthase / phosphoribosylanthranilate isomerase: trpCF.
Step 5: Indoleglycerol phosphate <=> L-Tryptophan. L-Serine + Indoleglycerol phosphate <=> L-Tryptophan + D-Glyceraldehyde 3-phosphate + H2O (R02722, EC 4.2.1.20). Catalysed by tryptophan synthase alpha chain: trpA (CPC231_10530); tryptophan synthase beta chain: trpB (CPC231_10525).

Threonine biosynthesis, aspartate => homoserine => threonine (module M00018, complete in this genome)
Step 1: L-Aspartate <=> 4-Phospho-L-aspartate. ATP + L-Aspartate <=> ADP + 4-Phospho-L-aspartate (R00480, EC 2.7.2.4). Catalysed by aspartate kinase: CPC231_00880.
Step 2: 4-Phospho-L-aspartate <=> L-Aspartate 4-semialdehyde. L-Aspartate 4-semialdehyde + Orthophosphate + NADP+ <=> 4-Phospho-L-aspartate + NADPH + H+ (R02291, EC 1.2.1.11). Catalysed by aspartate-semialdehyde dehydrogenase: CPC231_00890.
Step 3: L-Aspartate 4-semialdehyde <=> L-Homoserine. L-Homoserine + NAD+ <=> L-Aspartate 4-semialdehyde + NADH + H+ (R01773, EC 1.1.1.3). Catalysed by homoserine dehydrogenase: CPC231_04190. Alternatively: L-Homoserine + NADP+ <=> L-Aspartate 4-semialdehyde + NADPH + H+ (R01775, EC 1.1.1.3). Catalysed by homoserine dehydrogenase: CPC231_04190.
Step 4: L-Homoserine <=> O-Phospho-L-homoserine. ATP + L-Homoserine <=> ADP + O-Phospho-L-homoserine (R01771, EC 2.7.1.39). Catalysed by homoserine kinase: CPC231_04195.
Step 5: O-Phospho-L-homoserine <=> L-Threonine. O-Phospho-L-homoserine + H2O <=> L-Threonine + Orthophosphate (R01466, EC 4.2.3.1). Catalysed by threonine synthase: CPC231_07440.

Leucine biosynthesis, 2-oxoisovalerate => 2-oxoisocaproate (module M00432, complete in this genome)
Step 1: 3-Methyl-2-oxobutanoic acid + Acetyl-CoA <=> alpha-Isopropylmalate. alpha-Isopropylmalate + CoA <=> Acetyl-CoA + 3-Methyl-2-oxobutanoic acid + H2O (R01213, EC 2.3.3.13). Catalysed by 2-isopropylmalate synthase: leuA (CPC231_00825).
Step 2: alpha-Isopropylmalate <=> (2R,3S)-3-Isopropylmalate. alpha-Isopropylmalate <=> 2-Isopropylmaleate + H2O (R03968, EC 4.2.1.33). Catalysed by 3-isopropylmalate/(R)-2-methylmalate dehydratase large subunit: leuC (CPC231_04580); 3-isopropylmalate/(R)-2-methylmalate dehydratase small subunit: leuD (CPC231_04585). Then: (2R,3S)-3-Isopropylmalate <=> 2-Isopropylmaleate + H2O (R04001, EC 4.2.1.33). Catalysed by 3-isopropylmalate/(R)-2-methylmalate dehydratase large subunit: leuC; 3-isopropylmalate/(R)-2-methylmalate dehydratase small subunit: leuD.
Step 3: (2R,3S)-3-Isopropylmalate => 4-Methyl-2-oxopentanoate. (2R,3S)-3-Isopropylmalate + NAD+ <=> (2S)-2-Isopropyl-3-oxosuccinate + NADH + H+ (R04426, EC 1.1.1.85). Catalysed by 3-isopropylmalate dehydrogenase: CPC231_04505. Then: 4-Methyl-2-oxopentanoate + CO2 <=> (2S)-2-Isopropyl-3-oxosuccinate (R01652). Non-enzymatic.

dTDP-L-Rha biosynthesis, Glc-1P => dTDP-L-Rha (module M00793, complete in this genome)
Step 1: D-Glucose 1-phosphate <=> dTDP-glucose. dTTP + D-Glucose 1-phosphate <=> Diphosphate + dTDP-glucose (R02328, EC 2.7.7.24). Catalysed by glucose-1-phosphate thymidylyltransferase: rfbA (CPC231_01200).
Step 2: dTDP-glucose <=> dTDP-4-oxo-6-deoxy-D-glucose. dTDP-glucose <=> dTDP-4-oxo-6-deoxy-D-glucose + H2O (R06513, EC 4.2.1.46). Catalysed by dTDP-glucose 4,6-dehydratase: rfbB (CPC231_01210).
Step 3: dTDP-4-oxo-6-deoxy-D-glucose <=> dTDP-4-dehydro-beta-L-rhamnose (R06514, EC 5.1.3.13). Catalysed by dTDP-4-dehydrorhamnose 3,5-epimerase/reductase: rfbD (CPC231_01205).
Step 4: dTDP-4-dehydro-beta-L-rhamnose <=> dTDP-L-rhamnose. dTDP-L-rhamnose + NADP+ <=> dTDP-4-dehydro-beta-L-rhamnose + NADPH + H+ (R02777, EC 1.1.1.133). Catalysed by dTDP-4-dehydrorhamnose 3,5-epimerase/reductase: rfbD.

C10-C20 isoprenoid biosynthesis, bacteria (module M00364, complete in this genome)
Step 1: Dimethylallyl diphosphate + Isopentenyl diphosphate <=> Geranyl diphosphate. Dimethylallyl diphosphate + Isopentenyl diphosphate <=> Diphosphate + Geranyl diphosphate (R01658, EC 2.5.1.1). Catalysed by geranylgeranyl diphosphate synthase, type I: CPC231_07105.
Step 2: Geranyl diphosphate + Isopentenyl diphosphate <=> trans,trans-Farnesyl diphosphate. Geranyl diphosphate + Isopentenyl diphosphate <=> Diphosphate + trans,trans-Farnesyl diphosphate (R02003, EC 2.5.1.10). Catalysed by geranylgeranyl diphosphate synthase, type I: CPC231_07105.
Step 3: trans,trans-Farnesyl diphosphate + Isopentenyl diphosphate <=> Geranylgeranyl diphosphate. trans,trans-Farnesyl diphosphate + Isopentenyl diphosphate <=> Diphosphate + Geranylgeranyl diphosphate (R02061, EC 2.5.1.29). Catalysed by geranylgeranyl diphosphate synthase, type I: CPC231_07105.

Cysteine biosynthesis, serine => cysteine (module M00021, complete in this genome)
Step 1: L-Serine <=> O-Acetyl-L-serine. L-Serine + Acetyl-CoA <=> O-Acetyl-L-serine + CoA (R00586, EC 2.3.1.30). Catalysed by serine O-acetyltransferase: cysE (CPC231_08585).
Step 2: O-Acetyl-L-serine + Hydrogen sulfide <=> L-Cysteine. O-Acetyl-L-serine + Hydrogen sulfide <=> L-Cysteine + Acetate (R00897, EC 2.5.1.47). Catalysed by cysteine synthase: cysK (CPC231_08580).

Heme biosynthesis, plants and bacteria, glutamate => heme (module M00121, partly present)
Step 1: L-Glutamate <=> L-Glutamyl-tRNA(Glu). tRNA(Glu) + L-Glutamate + ATP <=> L-Glutamyl-tRNA(Glu) + Diphosphate + AMP (R05578, EC 6.1.1.17). Catalysed by glutamyl-tRNA synthetase: CPC231_00715, CPC231_04535, gltX (CpC231_0139), gltX1 (CpC231_0903).
Step 2: L-Glutamyl-tRNA(Glu) <=> (S)-4-Amino-5-oxopentanoate. L-Glutamyl-tRNA(Glu) + NADPH + H+ <=> (S)-4-Amino-5-oxopentanoate + tRNA(Glu) + NADP+ (R04109, EC 1.2.1.70). Catalysed by glutamyl-tRNA reductase: CPC231_01395.
Step 3: (S)-4-Amino-5-oxopentanoate <=> 5-Aminolevulinate. 5-Aminolevulinate <=> (S)-4-Amino-5-oxopentanoate (R02272, EC 5.4.3.8). Catalysed by glutamate-1-semialdehyde 2,1-aminomutase: hemL (CPC231_01440).
Step 4: 5-Aminolevulinate <=> Porphobilinogen. 2 5-Aminolevulinate <=> Porphobilinogen + 2 H2O (R00036, EC 4.2.1.24). Catalysed by porphobilinogen synthase: hemB (CPC231_01410).
Step 5: Porphobilinogen <=> Hydroxymethylbilane. 4 Porphobilinogen + H2O <=> Hydroxymethylbilane + 4 Ammonia (R00084, EC 2.5.1.61). Catalysed by hydroxymethylbilane synthase: hemC (CPC231_01400).
Step 6: Hydroxymethylbilane <=> Uroporphyrinogen III. Hydroxymethylbilane <=> Uroporphyrinogen III + H2O (R03165, EC 4.2.1.75). Catalysed by uroporphyrinogen III methyltransferase / synthase: CPC231_01405.
Step 7: Uroporphyrinogen III <=> Coproporphyrinogen III. Uroporphyrinogen III <=> Coproporphyrinogen III + 4 CO2 (R03197, EC 4.1.1.37). Catalysed by uroporphyrinogen decarboxylase: hemE (CPC231_01425).
Step 8: Coproporphyrinogen III <=> Protoporphyrinogen IX. Reaction R03220 or R06895. No gene is listed for this step.
Step 9: Protoporphyrinogen IX <=> Protoporphyrin. Protoporphyrinogen IX + 3 Oxygen <=> Protoporphyrin + 3 Hydrogen peroxide (R03222, EC 1.3.3.4). Catalysed by protoporphyrinogen/coproporphyrinogen III oxidase: CPC231_01430.
Step 10: Protoporphyrin <=> Heme. Protoporphyrin + Fe2+ <=> Heme + 2 H+ (R00310, EC 4.98.1.1). Catalysed by protoporphyrin/coproporphyrin ferrochelatase: CPC231_05425.

Valine/isoleucine biosynthesis, pyruvate => valine / 2-oxobutanoate => isoleucine (module M00019, partly present)
Step 1: Pyruvate <=> (S)-2-Acetolactate. (S)-2-Acetolactate + CO2 <=> 2 Pyruvate (R00226, EC 2.2.1.6). Catalysed by acetolactate synthase I/III small subunit: ilvN (CPC231_04475).
Step 2: (S)-2-Acetolactate <=> 3-Hydroxy-3-methyl-2-oxobutanoic acid (R05071, EC 1.1.1.86). Catalysed by ketol-acid reductoisomerase: ilvC (CPC231_04480).
Step 3: 3-Hydroxy-3-methyl-2-oxobutanoic acid <=> (R)-2,3-Dihydroxy-3-methylbutanoate. (R)-2,3-Dihydroxy-3-methylbutanoate + NADP+ <=> 3-Hydroxy-3-methyl-2-oxobutanoic acid + NADPH + H+ (R04440, EC 1.1.1.86). Catalysed by ketol-acid reductoisomerase: ilvC.
- Alternative to steps 2-3: (S)-2-Acetolactate => (R)-2,3-Dihydroxy-3-methylbutanoate. (R)-2,3-Dihydroxy-3-methylbutanoate + NADP+ <=> (S)-2-Acetolactate + NADPH + H+ (R04439, EC 1.1.1.86). Catalysed by ketol-acid reductoisomerase: ilvC.
Step 4: (R)-2,3-Dihydroxy-3-methylbutanoate <=> 3-Methyl-2-oxobutanoic acid. Reaction R04441. No gene is listed for this step.
Step 5: 3-Methyl-2-oxobutanoic acid <=> L-Valine. L-Valine + 2-Oxoglutarate <=> 3-Methyl-2-oxobutanoic acid + L-Glutamate (R01214, EC 2.6.1.42). Catalysed by branched-chain amino acid aminotransferase: CPC231_07225.
Step 6: New starting compound: 2-Oxobutanoate <=> (S)-2-Aceto-2-hydroxybutanoate. Pyruvate + 2-Oxobutanoate <=> (S)-2-Aceto-2-hydroxybutanoate + CO2 (R08648, EC 2.2.1.6). Catalysed by acetolactate synthase I/III small subunit: ilvN.
Step 7: (S)-2-Aceto-2-hydroxybutanoate <=> (R)-3-Hydroxy-3-methyl-2-oxopentanoate (R05069, EC 1.1.1.86). Catalysed by ketol-acid reductoisomerase: ilvC.
Step 8: (R)-3-Hydroxy-3-methyl-2-oxopentanoate <=> (R)-2,3-Dihydroxy-3-methylpentanoate. (R)-2,3-Dihydroxy-3-methylpentanoate + NADP+ <=> (R)-3-Hydroxy-3-methyl-2-oxopentanoate + NADPH + H+ (R05068, EC 1.1.1.86). Catalysed by ketol-acid reductoisomerase: ilvC.
Step 9: (R)-2,3-Dihydroxy-3-methylpentanoate <=> (S)-3-Methyl-2-oxopentanoic acid. Reaction R05070. No gene is listed for this step.
Step 10: (S)-3-Methyl-2-oxopentanoic acid <=> L-Isoleucine. L-Isoleucine + 2-Oxoglutarate <=> (S)-3-Methyl-2-oxopentanoic acid + L-Glutamate (R02199, EC 2.6.1.42). Catalysed by branched-chain amino acid aminotransferase: CPC231_07225.

Riboflavin biosynthesis, plants and bacteria, GTP => riboflavin/FMN/FAD (module M00125, partly present)
Step 1: GTP <=> 2,5-Diamino-6-(5-phospho-D-ribosylamino)pyrimidin-4(3H)-one. GTP + 4 H2O <=> Formate + 2,5-Diamino-6-(5-phospho-D-ribosylamino)pyrimidin-4(3H)-one + 2 Orthophosphate (R00425, EC 3.5.4.25). Catalysed by 3,4-dihydroxy 2-butanone 4-phosphate synthase / GTP cyclohydrolase II: CPC231_05625.
Step 2: 2,5-Diamino-6-(5-phospho-D-ribosylamino)pyrimidin-4(3H)-one <=> 5-Amino-6-(5'-phosphoribosylamino)uracil. 2,5-Diamino-6-(5-phospho-D-ribosylamino)pyrimidin-4(3H)-one + H2O <=> 5-Amino-6-(5'-phosphoribosylamino)uracil + Ammonia (R03459, EC 3.5.4.26). Catalysed by diaminohydroxyphosphoribosylaminopyrimidine deaminase / 5-amino-6-(5-phosphoribosylamino)uracil reductase: ribD (CPC231_05635).
Step 3: 5-Amino-6-(5'-phosphoribosylamino)uracil <=> 5-Amino-6-(5'-phospho-D-ribitylamino)uracil. 5-Amino-6-(5'-phospho-D-ribitylamino)uracil + NADP+ <=> 5-Amino-6-(5'-phosphoribosylamino)uracil + NADPH + H+ (R03458, EC 1.1.1.193). Catalysed by diaminohydroxyphosphoribosylaminopyrimidine deaminase / 5-amino-6-(5-phosphoribosylamino)uracil reductase: ribD.
Step 4: 5-Amino-6-(5'-phospho-D-ribitylamino)uracil <=> 5-Amino-6-(1-D-ribitylamino)uracil. Reaction R07280. No gene is listed for this step.
Step 5: New starting compound: D-Ribulose 5-phosphate <=> L-3,4-Dihydroxybutan-2-one 4-phosphate. D-Ribulose 5-phosphate <=> L-3,4-Dihydroxybutan-2-one 4-phosphate + Formate (R07281, EC 4.1.99.12). Catalysed by 3,4-dihydroxy 2-butanone 4-phosphate synthase / GTP cyclohydrolase II: CPC231_05625.
Step 6: 5-Amino-6-(1-D-ribitylamino)uracil + L-3,4-Dihydroxybutan-2-one 4-phosphate <=> 6,7-Dimethyl-8-(D-ribityl)lumazine. 5-Amino-6-(1-D-ribitylamino)uracil + L-3,4-Dihydroxybutan-2-one 4-phosphate <=> 6,7-Dimethyl-8-(D-ribityl)lumazine + 2 H2O + Orthophosphate (R04457, EC 2.5.1.78). Catalysed by 6,7-dimethyl-8-ribityllumazine synthase: CPC231_05620.
Step 7: 6,7-Dimethyl-8-(D-ribityl)lumazine <=> Riboflavin. 2 6,7-Dimethyl-8-(D-ribityl)lumazine <=> Riboflavin + 5-Amino-6-(1-D-ribitylamino)uracil (R00066, EC 2.5.1.9). Catalysed by riboflavin synthase: CPC231_05630.
Step 8: Riboflavin <=> FMN. ATP + Riboflavin <=> ADP + FMN (R00549, EC 2.7.1.26). Catalysed by riboflavin kinase / FMN adenylyltransferase: CPC231_06425.
Step 9: FMN <=> FAD. ATP + FMN <=> Diphosphate + FAD (R00161, EC 2.7.7.2). Catalysed by riboflavin kinase / FMN adenylyltransferase: CPC231_06425.

Menaquinone biosynthesis, chorismate (+ polyprenyl-PP) => menaquinol (module M00116, partly present)
Step 1: Chorismate <=> Isochorismate (R01717, EC 5.4.4.2). Catalysed by isochorismate synthase: CPC231_04530.
Step 2: Isochorismate <=> 2-Succinyl-5-enolpyruvyl-6-hydroxy-3-cyclohexene-1-carboxylate. Isochorismate + 2-Oxoglutarate <=> 2-Succinyl-5-enolpyruvyl-6-hydroxy-3-cyclohexene-1-carboxylate + CO2 (R08165, EC 2.2.1.9). Catalysed by 2-succinyl-5-enolpyruvyl-6-hydroxy-3-cyclohexene-1-carboxylate synthase: CPC231_01525.
Step 3: 2-Succinyl-5-enolpyruvyl-6-hydroxy-3-cyclohexene-1-carboxylate <=> (1R,6R)-6-Hydroxy-2-succinylcyclohexa-2,4-diene-1-carboxylate. Reaction R08166. No gene is listed for this step.
Step 4: (1R,6R)-6-Hydroxy-2-succinylcyclohexa-2,4-diene-1-carboxylate <=> 2-Succinylbenzoate. 2-Succinylbenzoate + H2O <=> (1R,6R)-6-Hydroxy-2-succinylcyclohexa-2,4-diene-1-carboxylate (R04031, EC 4.2.1.113). Catalysed by o-succinylbenzoate synthase: CPC231_01520.
Step 5: 2-Succinylbenzoate <=> 2-Succinylbenzoyl-CoA. ATP + 2-Succinylbenzoate + CoA <=> AMP + Diphosphate + 2-Succinylbenzoyl-CoA (R04030, EC 6.2.1.26). Catalysed by o-succinylbenzoate---CoA ligase: CPC231_01505.
Step 6: 2-Succinylbenzoyl-CoA <=> 1,4-Dihydroxy-2-naphthoyl-CoA. 2-Succinylbenzoyl-CoA <=> 1,4-Dihydroxy-2-naphthoyl-CoA + H2O (R07263, EC 4.1.3.36). Catalysed by naphthoate synthase: CPC231_01510.
Step 7: 1,4-Dihydroxy-2-naphthoyl-CoA <=> 1,4-Dihydroxy-2-naphthoate. 1,4-Dihydroxy-2-naphthoyl-CoA + H2O <=> 1,4-Dihydroxy-2-naphthoate + CoA (R07262, EC 3.1.2.28). Catalysed by 1,4-dihydroxy-2-naphthoyl-CoA hydrolase: CPC231_05080.
Step 8: 1,4-Dihydroxy-2-naphthoate + all-trans-Polyprenyl diphosphate <=> Demethylmenaquinol. all-trans-Polyprenyl diphosphate + 1,4-Dihydroxy-2-naphthoate <=> Demethylmenaquinol + Diphosphate + CO2 (R10757, EC 2.5.1.74). Catalysed by 1,4-dihydroxy-2-naphthoate polyprenyltransferase: CPC231_01500.
Step 9: Demethylmenaquinol <=> Menaquinol. Demethylmenaquinol + S-Adenosyl-L-methionine <=> Menaquinol + S-Adenosyl-L-homocysteine (R09736, EC 2.1.1.163). Catalysed by demethylmenaquinone methyltransferase / 2-methoxy-6-polyprenyl-1,4-benzoquinol methylase: CPC231_01540.

Lysine biosynthesis, DAP aminotransferase pathway, aspartate => lysine (module M00527, partly present)
Step 1: L-Aspartate <=> 4-Phospho-L-aspartate. Reaction R00480 (CPC231_00880), as in step 1 of module M00018.
Step 2: 4-Phospho-L-aspartate <=> L-Aspartate 4-semialdehyde. Reaction R02291 (CPC231_00890), as in step 2 of module M00018.
Step 3: L-Aspartate 4-semialdehyde <=> (2S,4S)-4-Hydroxy-2,3,4,5-tetrahydrodipicolinate. L-Aspartate 4-semialdehyde + Pyruvate <=> (2S,4S)-4-Hydroxy-2,3,4,5-tetrahydrodipicolinate + H2O (R10147, EC 4.3.3.7). Catalysed by 4-hydroxy-tetrahydrodipicolinate synthase: dapA (CPC231_06395), CPC231_08235, CPC231_10430.
Step 4: (2S,4S)-4-Hydroxy-2,3,4,5-tetrahydrodipicolinate <=> 2,3,4,5-Tetrahydrodipicolinate. 2,3,4,5-Tetrahydrodipicolinate + NAD+ + H2O <=> (2S,4S)-4-Hydroxy-2,3,4,5-tetrahydrodipicolinate + NADH + H+ (R04198, EC 1.17.1.8). Catalysed by 4-hydroxy-tetrahydrodipicolinate reductase: CPC231_06405. Alternatively: 2,3,4,5-Tetrahydrodipicolinate + NADP+ + H2O <=> (2S,4S)-4-Hydroxy-2,3,4,5-tetrahydrodipicolinate + NADPH + H+ (R04199, EC 1.17.1.8). Catalysed by 4-hydroxy-tetrahydrodipicolinate reductase: CPC231_06405.
Step 5: 2,3,4,5-Tetrahydrodipicolinate <=> LL-2,6-Diaminoheptanedioate. Reaction R07613. No gene is listed for this step.
Step 6: LL-2,6-Diaminoheptanedioate <=> meso-2,6-Diaminoheptanedioate (R02735, EC 5.1.1.7). Catalysed by diaminopimelate epimerase: CPC231_06285.
Step 7: meso-2,6-Diaminoheptanedioate <=> L-Lysine. meso-2,6-Diaminoheptanedioate <=> L-Lysine + CO2 (R00451, EC 4.1.1.20). Catalysed by diaminopimelate decarboxylase: CPC231_03120, lysA (CPC231_04185).

Ornithine-ammonia cycle (module M00978, partly present)
Step 1: Ammonia <=> L-Glutamine. ATP + L-Glutamate + Ammonia <=> ADP + Orthophosphate + L-Glutamine (R00253, EC 6.3.1.2). Catalysed by glutamine synthetase: glnA (CPC231_07285), CPC231_07465.
Step 2: L-Glutamine <=> Carbamoyl phosphate. 2 ATP + L-Glutamine + HCO3- + H2O <=> 2 ADP + Orthophosphate + L-Glutamate + Carbamoyl phosphate (R00575, EC 6.3.5.5). Catalysed by carbamoyl-phosphate synthase large subunit: carB (CPC231_05700); carbamoyl-phosphate synthase small subunit: carA (CPC231_05705).
Step 3: Carbamoyl phosphate <=> L-Citrulline. Carbamoyl phosphate + L-Ornithine <=> Orthophosphate + L-Citrulline (R01398, EC 2.1.3.3). Catalysed by ornithine carbamoyltransferase: argF (CPC231_04795).
Step 4: L-Citrulline <=> N-(L-Arginino)succinate. ATP + L-Citrulline + L-Aspartate <=> AMP + Diphosphate + N-(L-Arginino)succinate (R01954, EC 6.3.4.5). Catalysed by argininosuccinate synthase: CPC231_04805.
Step 5: N-(L-Arginino)succinate <=> L-Arginine. N-(L-Arginino)succinate <=> Fumarate + L-Arginine (R01086, EC 4.3.2.1). Catalysed by argininosuccinate lyase: argH (CPC231_04810).
Step 6: L-Arginine <=> CO2 + Ammonia. Reaction R13308. No gene is listed for this step.

Glyoxylate cycle (module M00012, partly present)
Step 1: Acetyl-CoA + Oxaloacetate <=> Citrate. Citrate + CoA <=> Acetyl-CoA + H2O + Oxaloacetate (R00351, EC 2.3.3.1). Catalysed by citrate synthase: CPC231_03050.
Step 2: Citrate <=> cis-Aconitate. Citrate <=> cis-Aconitate + H2O (R01325, EC 4.2.1.3). Catalysed by aconitate hydratase: acnA (CPC231_05440).
Step 3: cis-Aconitate <=> Isocitrate. Isocitrate <=> cis-Aconitate + H2O (R01900, EC 4.2.1.3). Catalysed by aconitate hydratase: acnA.
Step 4: Isocitrate <=> Glyoxylate. Reaction R00479. No gene is listed for this step.
Step 5: Acetyl-CoA + Glyoxylate => (S)-Malate. Reaction R00472 or R00473 then R10612. No gene is listed for this step.
Step 6: (S)-Malate <=> Oxaloacetate. (S)-Malate + NAD+ <=> Oxaloacetate + NADH + H+ (R00342, EC 1.1.1.37). Catalysed by malate dehydrogenase: CPC231_08030.

Pantothenate biosynthesis, valine/L-aspartate => pantothenate (module M00119, partly present)
Step 1: L-Valine <=> 3-Methyl-2-oxobutanoic acid. Reaction R01214 (CPC231_07225), as in step 5 of module M00019.
Step 2: 3-Methyl-2-oxobutanoic acid <=> 2-Dehydropantoate. Reaction R01226. No gene is listed for this step.
Step 3: 2-Dehydropantoate <=> (R)-Pantoate. (R)-Pantoate + NADP+ <=> 2-Dehydropantoate + NADPH + H+ (R02472, EC 1.1.1.169). Catalysed by 2-dehydropantoate 2-reductase: CPC231_03785.
Step 4: New starting compound: L-Aspartate <=> beta-Alanine. Reaction R00489. No gene is listed for this step.
Step 5: (R)-Pantoate + beta-Alanine <=> Pantothenate. ATP + (R)-Pantoate + beta-Alanine <=> AMP + Diphosphate + Pantothenate (R02473, EC 6.3.2.1). Catalysed by pantoate--beta-alanine ligase: CPC231_09035.

Trehalose biosynthesis, D-glucose-1P => trehalose (module M00565, partly present)
Step 1: D-Glucose 1-phosphate <=> ADP-glucose. ATP + D-Glucose 1-phosphate <=> Diphosphate + ADP-glucose (R00948, EC 2.7.7.27). Catalysed by glucose-1-phosphate adenylyltransferase: glgC (CPC231_03965).
Step 2: ADP-glucose <=> Amylose. Reaction R02421. No gene is listed for this step.
Step 3: Amylose <=> Starch (R02110, EC 2.4.1.18). Catalysed by 1,4-alpha-glucan branching enzyme: glgB (CPC231_04310).
Step 4: Starch <=> Maltodextrin. Starch + n H2O <=> (n+1) Maltodextrin (R11261, EC 3.2.1.68). Catalysed by isoamylase: glgX (CPC231_06900).
Step 5: Maltodextrin <=> 1-alpha-D-[(1->4)-alpha-D-Glucosyl](n-1)-alpha-D-glucopyranoside. Reaction R01824. No gene is listed for this step.
Step 6: 1-alpha-D-[(1->4)-alpha-D-Glucosyl](n-1)-alpha-D-glucopyranoside <=> alpha,alpha-Trehalose. Reaction R11256. No gene is listed for this step.

Further reactions
- Geranylgeranyl diphosphate <=> Prephytoene diphosphate. 2 Geranylgeranyl diphosphate <=> Diphosphate + Prephytoene diphosphate (R02065, EC 2.5.1.32). Catalysed by 15-cis-phytoene synthase: CPC231_10490.
- Prephytoene diphosphate <=> 15-cis-Phytoene. Prephytoene diphosphate <=> Diphosphate + 15-cis-Phytoene (R04218, EC 2.5.1.32). Catalysed by 15-cis-phytoene synthase: CPC231_10490.
- 2-Phosphoglycolate <=> Glycolate. 2-Phosphoglycolate + H2O <=> Glycolate + Orthophosphate (R01334, EC 3.1.3.18). Catalysed by phosphoglycolate phosphatase: CPC231_07520.
- Hydrogen peroxide <=> Oxygen. 2 Hydrogen peroxide <=> Oxygen + 2 H2O (R00009, EC 1.11.1.6). Catalysed by catalase: CPC231_00900.
- Glycine <=> L-Serine. 5,10-Methylenetetrahydrofolate + Glycine + H2O <=> Tetrahydrofolate + L-Serine (R00945, EC 2.1.2.1). Catalysed by glycine hydroxymethyltransferase: CPC231_03660.
- Glycine <=> Ammonia. Glycine + Tetrahydrofolate + NAD+ <=> 5,10-Methylenetetrahydrofolate + Ammonia + CO2 + NADH + H+ (R01221, EC 1.4.1.27). Catalysed by glycine cleavage system P protein (glycine dehydrogenase): gcvP (CPC231_07245); dihydrolipoyl dehydrogenase: lpdA (CPC231_01235); glycine cleavage system T protein (aminomethyltransferase): gcvT (CPC231_07250); glycine cleavage system H protein: gcvH (CPC231_07255).
- 2-Methoxy-6-all-trans-polyprenyl-1,4-benzoquinol <=> 5-Methoxy-2-methyl-3-(all-trans-polyprenyl)benzene-1,4-diol. S-Adenosyl-L-methionine + 2-Methoxy-6-all-trans-polyprenyl-1,4-benzoquinol <=> S-Adenosyl-L-homocysteine + 5-Methoxy-2-methyl-3-(all-trans-polyprenyl)benzene-1,4-diol (R09737, EC 2.1.1.201). Catalysed by demethylmenaquinone methyltransferase / 2-methoxy-6-polyprenyl-1,4-benzoquinol methylase: CPC231_01540.
- D-Fructose 6-phosphate <=> D-Mannose 6-phosphate. D-Mannose 6-phosphate <=> D-Fructose 6-phosphate (R00772, EC 5.3.1.8). Catalysed by mannose-6-phosphate isomerase: manA (CPC231_02570).
- D-Mannose 6-phosphate <=> D-Mannose 1-phosphate (R01818, EC 5.4.2.8). Catalysed by phosphomannomutase: CPC231_00850, CPC231_02390, CPC231_02560.
- D-Mannose 1-phosphate <=> GDP-mannose. GTP + D-Mannose 1-phosphate <=> Diphosphate + GDP-mannose (R00885, EC 2.7.7.13). Catalysed by mannose-1-phosphate guanylyltransferase: CPC231_02535.
- Uroporphyrinogen III <=> Precorrin 2. 2 S-Adenosyl-L-methionine + Uroporphyrinogen III <=> 2 S-Adenosyl-L-homocysteine + Precorrin 2 (R03194, EC 2.1.1.107). Catalysed by uroporphyrin-III C-methyltransferase: cobA (CPC231_06495); uroporphyrinogen III methyltransferase / synthase: CPC231_01405.
- Anthraniloyl-CoA <=> 2-Methylquinolin-4-ol. Anthraniloyl-CoA + 2 Malonyl-CoA <=> 2-Methylquinolin-4-ol + 3 CO2 + 3 CoA (R12049, EC 2.3.1.-). Catalysed by acyl carrier protein: CPC231_07560.
- Indoleglycerol phosphate <=> Indole. Indoleglycerol phosphate <=> Indole + D-Glyceraldehyde 3-phosphate (R02340, EC 4.2.1.20). Catalysed by tryptophan synthase alpha chain: trpA; tryptophan synthase beta chain: trpB.
- L-Methionine <=> S-Adenosyl-L-methionine. Orthophosphate + Diphosphate + S-Adenosyl-L-methionine <=> ATP + L-Methionine + H2O (R00177, EC 2.5.1.6). Catalysed by S-adenosylmethionine synthetase: CPC231_05665.
- Chorismate <=> Prephenate (R01715, EC 5.4.99.5). Catalysed by chorismate mutase: CPC231_03225.
- Phenylpyruvate <=> L-Phenylalanine. L-Phenylalanine + 2-Oxoglutarate <=> Phenylpyruvate + L-Glutamate (R00694, EC 2.6.1.9). Catalysed by histidinol-phosphate aminotransferase: hisC, CPC231_06870, CPC231_07515.
- Fe-coproporphyrin III <=> Heme. Fe-coproporphyrin III + 2 S-Adenosyl-L-methionine <=> Heme + 2 CO2 + 2 5'-Deoxyadenosine + 2 L-Methionine (R12002, EC 1.3.98.6). Catalysed by AdoMet-dependent heme synthase: CPC231_04705.
